Chondroitin / heparan sulfate biosynthesis in Homo sapiens
Subsystem of ecModel (SysBioChalmers/EnzymeConstrained_humanModels), a genome-scale metabolic model of Homo sapiens. It holds 161 reactions and 44 genes.

reaction | equation | compartment | EC | gene rule | PMID
arm_HMR_7200: (arm) | L-serine + UDP-xylose => pmet_HMR_7200 | endoplasmic reticulum | - | XYLT2 or XYLT1 | -
HMR_7200No1: (No1) | pmet_HMR_7200 [endoplasmic reticulum] + 0.0076523 prot_Q9H1B5 [extracellular] => H+ [endoplasmic reticulum] + UDP [endoplasmic reticulum] + Xyl-L-Ser [endoplasmic reticulum] | several | - | XYLT2 | -
HMR_7200No2: (No2) | pmet_HMR_7200 [endoplasmic reticulum] + 0.0076523 prot_Q86Y38 [extracellular] => H+ [endoplasmic reticulum] + UDP [endoplasmic reticulum] + Xyl-L-Ser [endoplasmic reticulum] | several | - | XYLT1 | -
HMR_7202No1: (No1) | UDP-galactose [Golgi apparatus] + Xyl-L-Ser [Golgi apparatus] + 5.4616e-08 prot_Q9UBV7 [extracellular] => Gal-Xyl-L-Ser [Golgi apparatus] + H+ [Golgi apparatus] + UDP [Golgi apparatus] | several | - | B4GALT7 | -
HMR_7203No1: (No1) | Gal-Xyl-L-Ser [Golgi apparatus] + UDP-galactose [Golgi apparatus] + 5.4616e-08 prot_Q96L58 [extracellular] => Gal2-Xyl-L-Ser [Golgi apparatus] + H+ [Golgi apparatus] + UDP [Golgi apparatus] | several | - | B3GALT6 | -
arm_HMR_7205: (arm) | Gal2-Xyl-L-Ser + UDP-glucuronate => pmet_HMR_7205 | Golgi apparatus | - | B3GAT1 or B3GAT2 or B3GAT3 | -
HMR_7205No1: (No1) | pmet_HMR_7205 [Golgi apparatus] + 0.00013072 prot_Q9P2W7 [extracellular] => 3-beta-D-glucuronosyl-3-beta-D-galactosyl-4-beta-D-galactosyl-O-beta-D-xylosylprotein [Golgi apparatus] + H+ [Golgi apparatus] + UDP [Golgi apparatus] | several | - | B3GAT1 | -
arm_HMR_7206: (arm) | 3-beta-D-glucuronosyl-3-beta-D-galactosyl-4-beta-D-galactosyl-O-beta-D-xylosylprotein + UDP-N-acetyl-D-galactosamine => pmet_HMR_7206 | Golgi apparatus | - | CSGALNACT1 or CSGALNACT2 | -
HMR_7206No1: (No1) | pmet_HMR_7206 [Golgi apparatus] + 8.0051e-05 prot_Q8TDX6 [extracellular] => chondroitin sulfate precursor (GalNAc-GlcA-(Gal)2-Xyl-L-Ser (protein)) [Golgi apparatus] + H+ [Golgi apparatus] + UDP [Golgi apparatus] | several | - | CSGALNACT1 | -
arm_HMR_7491: (arm) | chondroitin sulfate precursor (GalNAc-GlcA-(Gal)2-Xyl-L-Ser (protein)) + 2 PAPS => pmet_HMR_7491 | Golgi apparatus | - | CHST12 or CHST14 or CHST11 or CHST13 | -
HMR_7491No1: (No1) | pmet_HMR_7491 [Golgi apparatus] + 55.5556 prot_Q9NRB3 [extracellular] => chondroitin sulfate A (GalNAc4S-GlcA), B (IdoA2S-GalNAc4S), and E (GalNAc4,6diS-GlcA), precursor 1 [Golgi apparatus] + 2 PAP [Golgi apparatus] | several | - | CHST12 | -
HMR_7492No1: (No1) | chondroitin sulfate A (GalNAc4S-GlcA), B (IdoA2S-GalNAc4S), and E (GalNAc4,6diS-GlcA), precursor 1 [Golgi apparatus] + 2 PAPS [Golgi apparatus] + 1.0769 prot_Q9NS84 [extracellular] => chondroitin sulfate E (GalNAc4,6diS-GlcA), precursor 2 [Golgi apparatus] + 2 PAP [Golgi apparatus] | several | - | CHST7 | -
arm_HMR_7493: (arm) | chondroitin sulfate E (GalNAc4,6diS-GlcA), precursor 2 + UDP-glucuronate => pmet_HMR_7493 | Golgi apparatus | - | CHPF2 or CHPF or CHSY1 or CHSY3 | -
HMR_7493No1: (No1) | pmet_HMR_7493 [Golgi apparatus] + 5.0875e-08 prot_Q9P2E5 [extracellular] => chondroitin sulfate E (GalNAc4,6diS-GlcA), precursor 3 [Golgi apparatus] + H+ [Golgi apparatus] + UDP [Golgi apparatus] | several | - | CHPF2 | -
arm_HMR_7494: (arm) | chondroitin sulfate E (GalNAc4,6diS-GlcA), precursor 3 + UDP-N-acetylglucosamine => pmet_HMR_7494 | Golgi apparatus | - | CHPF or CHSY1 or CSGALNACT1 or CSGALNACT2 or CHSY3 | -
HMR_7494No1: (No1) | 0.002451 prot_Q8IZ52 [extracellular] + pmet_HMR_7494 [Golgi apparatus] => chondroitin sulfate E (GalNAc4,6diS-GlcA), precursor 4 [Golgi apparatus] + H+ [Golgi apparatus] + UDP [Golgi apparatus] | several | - | CHPF | -
arm_HMR_7551: (arm) | chondroitin sulfate E (GalNAc4,6diS-GlcA), precursor 4 + PAPS => pmet_HMR_7551 | Golgi apparatus | - | CHST12 or CHST14 or CHST11 or CHST13 | -
HMR_7551No1: (No1) | 55.5556 prot_Q9NRB3 [extracellular] + pmet_HMR_7551 [Golgi apparatus] => chondroitin sulfate E (GalNAc4,6diS-GlcA), precursor 5a [Golgi apparatus] + PAP [Golgi apparatus] | several | - | CHST12 | -
HMR_7553No1: (No1) | chondroitin sulfate E (GalNAc4,6diS-GlcA), precursor 5a [Golgi apparatus] + PAPS [Golgi apparatus] + 1.0769 prot_Q9NS84 [extracellular] => chondroitin sulfate E (GalNAc4,6diS-GlcA) proteoglycan [Golgi apparatus] + PAP [Golgi apparatus] | several | - | CHST7 | -
HMR_7551No2: (No2) | 0.00053419 prot_Q8NCH0 [extracellular] + pmet_HMR_7551 [Golgi apparatus] => chondroitin sulfate E (GalNAc4,6diS-GlcA), precursor 5a [Golgi apparatus] + PAP [Golgi apparatus] | several | - | CHST14 | -
HMR_7551No3: (No3) | 55.5556 prot_Q9NPF2 [extracellular] + pmet_HMR_7551 [Golgi apparatus] => chondroitin sulfate E (GalNAc4,6diS-GlcA), precursor 5a [Golgi apparatus] + PAP [Golgi apparatus] | several | - | CHST11 | -
HMR_7551No4: (No4) | 55.5556 prot_Q8NET6 [extracellular] + pmet_HMR_7551 [Golgi apparatus] => chondroitin sulfate E (GalNAc4,6diS-GlcA), precursor 5a [Golgi apparatus] + PAP [Golgi apparatus] | several | - | CHST13 | -
arm_HMR_7552: (arm) | chondroitin sulfate E (GalNAc4,6diS-GlcA), precursor 4 + PAPS => pmet_HMR_7552 | Golgi apparatus | - | CHST3 or CHST7 or CHST15 | -
HMR_7552No1: (No1) | 1.0769 prot_Q7LGC8 [extracellular] + pmet_HMR_7552 [Golgi apparatus] => chondroitin sulfate E (GalNAc4,6diS-GlcA), precursor 5b [Golgi apparatus] + PAP [Golgi apparatus] | several | - | CHST3 | -
HMR_7552No2: (No2) | 1.0769 prot_Q9NS84 [extracellular] + pmet_HMR_7552 [Golgi apparatus] => chondroitin sulfate E (GalNAc4,6diS-GlcA), precursor 5b [Golgi apparatus] + PAP [Golgi apparatus] | several | - | CHST7 | -
HMR_7552No3: (No3) | 0.00053419 prot_Q7LFX5 [extracellular] + pmet_HMR_7552 [Golgi apparatus] => chondroitin sulfate E (GalNAc4,6diS-GlcA), precursor 5b [Golgi apparatus] + PAP [Golgi apparatus] | several | - | CHST15 | -
HMR_7494No2: (No2) | 0.002451 prot_Q86X52 [extracellular] + pmet_HMR_7494 [Golgi apparatus] => chondroitin sulfate E (GalNAc4,6diS-GlcA), precursor 4 [Golgi apparatus] + H+ [Golgi apparatus] + UDP [Golgi apparatus] | several | - | CHSY1 | -
HMR_7494No3: (No3) | 0.00029869 prot_Q8TDX6 [extracellular] + pmet_HMR_7494 [Golgi apparatus] => chondroitin sulfate E (GalNAc4,6diS-GlcA), precursor 4 [Golgi apparatus] + H+ [Golgi apparatus] + UDP [Golgi apparatus] | several | - | CSGALNACT1 | -
HMR_7494No4: (No4) | 0.00029869 prot_Q8N6G5 [extracellular] + pmet_HMR_7494 [Golgi apparatus] => chondroitin sulfate E (GalNAc4,6diS-GlcA), precursor 4 [Golgi apparatus] + H+ [Golgi apparatus] + UDP [Golgi apparatus] | several | - | CSGALNACT2 | -
HMR_7494No5: (No5) | 0.002451 prot_Q70JA7 [extracellular] + pmet_HMR_7494 [Golgi apparatus] => chondroitin sulfate E (GalNAc4,6diS-GlcA), precursor 4 [Golgi apparatus] + H+ [Golgi apparatus] + UDP [Golgi apparatus] | several | - | CHSY3 | -
HMR_7493No2: (No2) | pmet_HMR_7493 [Golgi apparatus] + 0.002451 prot_Q8IZ52 [extracellular] => chondroitin sulfate E (GalNAc4,6diS-GlcA), precursor 3 [Golgi apparatus] + H+ [Golgi apparatus] + UDP [Golgi apparatus] | several | - | CHPF | -
HMR_7493No3: (No3) | pmet_HMR_7493 [Golgi apparatus] + 0.002451 prot_Q86X52 [extracellular] => chondroitin sulfate E (GalNAc4,6diS-GlcA), precursor 3 [Golgi apparatus] + H+ [Golgi apparatus] + UDP [Golgi apparatus] | several | - | CHSY1 | -
HMR_7493No4: (No4) | pmet_HMR_7493 [Golgi apparatus] + 0.002451 prot_Q70JA7 [extracellular] => chondroitin sulfate E (GalNAc4,6diS-GlcA), precursor 3 [Golgi apparatus] + H+ [Golgi apparatus] + UDP [Golgi apparatus] | several | - | CHSY3 | -
arm_HMR_7495: (arm) | chondroitin sulfate A (GalNAc4S-GlcA), B (IdoA2S-GalNAc4S), and E (GalNAc4,6diS-GlcA), precursor 1 + UDP-glucuronate => pmet_HMR_7495 | Golgi apparatus | - | CHPF2 or CHPF or CHSY1 or CHSY3 | -
HMR_7495No1: (No1) | 5.0875e-08 prot_Q9P2E5 [extracellular] + pmet_HMR_7495 [Golgi apparatus] => chondroitin sulfate A (GalNAc4S-GlcA) and B (IdoA2S-GalNAc4S), precursor 2 [Golgi apparatus] + H+ [Golgi apparatus] + UDP [Golgi apparatus] | several | - | CHPF2 | -
arm_HMR_7496: (arm) | chondroitin sulfate A (GalNAc4S-GlcA) and B (IdoA2S-GalNAc4S), precursor 2 + UDP-N-acetylglucosamine => pmet_HMR_7496 | Golgi apparatus | - | CHPF or CHSY1 or CSGALNACT1 or CSGALNACT2 or CHSY3 | -
HMR_7496No1: (No1) | 0.002451 prot_Q8IZ52 [extracellular] + pmet_HMR_7496 [Golgi apparatus] => chondroitin sulfate A (GalNAc4S-GlcA) and B (IdoA2S-GalNAc4S), precursor 3 [Golgi apparatus] + H+ [Golgi apparatus] + UDP [Golgi apparatus] | several | - | CHPF | -
HMR_7497 | chondroitin sulfate A (GalNAc4S-GlcA) and B (IdoA2S-GalNAc4S), precursor 3 => chondroitin sulfate B (IdoA2S-GalNAc4S), precursor 4 | Golgi apparatus | - | - | -
arm_HMR_7509: (arm) | chondroitin sulfate B (IdoA2S-GalNAc4S), precursor 4 + PAPS => pmet_HMR_7509 | Golgi apparatus | - | CHST12 or CHST14 or CHST11 or CHST13 | -
HMR_7509No1: (No1) | 55.5556 prot_Q9NRB3 [extracellular] + pmet_HMR_7509 [Golgi apparatus] => chondroitin sulfate B (IdoA2S-GalNAc4s), precursor 5 [Golgi apparatus] + PAP [Golgi apparatus] | several | - | CHST12 | -
arm_HMR_7510: (arm) | chondroitin sulfate B (IdoA2S-GalNAc4s), precursor 5 + PAPS => pmet_HMR_7510 | Golgi apparatus | - | DSE or UST | -
HMR_7510No1: (No1) | pmet_HMR_7510 [Golgi apparatus] + 2.3148e-08 prot_Q9UL01 [extracellular] => chondroitin sulfate B - dermatan sulfate (IdoA2S-GalNAc4S) proteoglycan [Golgi apparatus] + PAP [Golgi apparatus] | several | - | DSE | -
HMR_7510No2: (No2) | 0.00053419 prot_Q9Y2C2 [extracellular] + pmet_HMR_7510 [Golgi apparatus] => chondroitin sulfate B - dermatan sulfate (IdoA2S-GalNAc4S) proteoglycan [Golgi apparatus] + PAP [Golgi apparatus] | several | - | UST | -
HMR_7509No2: (No2) | 0.00053419 prot_Q8NCH0 [extracellular] + pmet_HMR_7509 [Golgi apparatus] => chondroitin sulfate B (IdoA2S-GalNAc4s), precursor 5 [Golgi apparatus] + PAP [Golgi apparatus] | several | - | CHST14 | -
HMR_7509No3: (No3) | 55.5556 prot_Q9NPF2 [extracellular] + pmet_HMR_7509 [Golgi apparatus] => chondroitin sulfate B (IdoA2S-GalNAc4s), precursor 5 [Golgi apparatus] + PAP [Golgi apparatus] | several | - | CHST11 | -
HMR_7509No4: (No4) | 55.5556 prot_Q8NET6 [extracellular] + pmet_HMR_7509 [Golgi apparatus] => chondroitin sulfate B (IdoA2S-GalNAc4s), precursor 5 [Golgi apparatus] + PAP [Golgi apparatus] | several | - | CHST13 | -
arm_HMR_7498: (arm) | chondroitin sulfate A (GalNAc4S-GlcA) and B (IdoA2S-GalNAc4S), precursor 3 + PAPS => pmet_HMR_7498 | Golgi apparatus | - | CHST12 or CHST14 or CHST11 or CHST13 | -
HMR_7498No1: (No1) | 55.5556 prot_Q9NRB3 [extracellular] + pmet_HMR_7498 [Golgi apparatus] => chondroitin sulfate A (GalNAc4S-GlcA) proteoglycan [Golgi apparatus] + PAP [Golgi apparatus] | several | - | CHST12 | -
HMR_7498No2: (No2) | 0.00053419 prot_Q8NCH0 [extracellular] + pmet_HMR_7498 [Golgi apparatus] => chondroitin sulfate A (GalNAc4S-GlcA) proteoglycan [Golgi apparatus] + PAP [Golgi apparatus] | several | - | CHST14 | -
HMR_7498No3: (No3) | 55.5556 prot_Q9NPF2 [extracellular] + pmet_HMR_7498 [Golgi apparatus] => chondroitin sulfate A (GalNAc4S-GlcA) proteoglycan [Golgi apparatus] + PAP [Golgi apparatus] | several | - | CHST11 | -
HMR_7498No4: (No4) | 55.5556 prot_Q8NET6 [extracellular] + pmet_HMR_7498 [Golgi apparatus] => chondroitin sulfate A (GalNAc4S-GlcA) proteoglycan [Golgi apparatus] + PAP [Golgi apparatus] | several | - | CHST13 | -
HMR_7496No2: (No2) | 0.002451 prot_Q86X52 [extracellular] + pmet_HMR_7496 [Golgi apparatus] => chondroitin sulfate A (GalNAc4S-GlcA) and B (IdoA2S-GalNAc4S), precursor 3 [Golgi apparatus] + H+ [Golgi apparatus] + UDP [Golgi apparatus] | several | - | CHSY1 | -
HMR_7496No3: (No3) | 0.00029869 prot_Q8TDX6 [extracellular] + pmet_HMR_7496 [Golgi apparatus] => chondroitin sulfate A (GalNAc4S-GlcA) and B (IdoA2S-GalNAc4S), precursor 3 [Golgi apparatus] + H+ [Golgi apparatus] + UDP [Golgi apparatus] | several | - | CSGALNACT1 | -
HMR_7496No4: (No4) | 0.00029869 prot_Q8N6G5 [extracellular] + pmet_HMR_7496 [Golgi apparatus] => chondroitin sulfate A (GalNAc4S-GlcA) and B (IdoA2S-GalNAc4S), precursor 3 [Golgi apparatus] + H+ [Golgi apparatus] + UDP [Golgi apparatus] | several | - | CSGALNACT2 | -
HMR_7496No5: (No5) | 0.002451 prot_Q70JA7 [extracellular] + pmet_HMR_7496 [Golgi apparatus] => chondroitin sulfate A (GalNAc4S-GlcA) and B (IdoA2S-GalNAc4S), precursor 3 [Golgi apparatus] + H+ [Golgi apparatus] + UDP [Golgi apparatus] | several | - | CHSY3 | -
HMR_7495No2: (No2) | 0.002451 prot_Q8IZ52 [extracellular] + pmet_HMR_7495 [Golgi apparatus] => chondroitin sulfate A (GalNAc4S-GlcA) and B (IdoA2S-GalNAc4S), precursor 2 [Golgi apparatus] + H+ [Golgi apparatus] + UDP [Golgi apparatus] | several | - | CHPF | -
HMR_7495No3: (No3) | 0.002451 prot_Q86X52 [extracellular] + pmet_HMR_7495 [Golgi apparatus] => chondroitin sulfate A (GalNAc4S-GlcA) and B (IdoA2S-GalNAc4S), precursor 2 [Golgi apparatus] + H+ [Golgi apparatus] + UDP [Golgi apparatus] | several | - | CHSY1 | -
HMR_7495No4: (No4) | 0.002451 prot_Q70JA7 [extracellular] + pmet_HMR_7495 [Golgi apparatus] => chondroitin sulfate A (GalNAc4S-GlcA) and B (IdoA2S-GalNAc4S), precursor 2 [Golgi apparatus] + H+ [Golgi apparatus] + UDP [Golgi apparatus] | several | - | CHSY3 | -
HMR_7491No2: (No2) | pmet_HMR_7491 [Golgi apparatus] + 0.00053419 prot_Q8NCH0 [extracellular] => chondroitin sulfate A (GalNAc4S-GlcA), B (IdoA2S-GalNAc4S), and E (GalNAc4,6diS-GlcA), precursor 1 [Golgi apparatus] + 2 PAP [Golgi apparatus] | several | - | CHST14 | -
HMR_7491No3: (No3) | pmet_HMR_7491 [Golgi apparatus] + 55.5556 prot_Q9NPF2 [extracellular] => chondroitin sulfate A (GalNAc4S-GlcA), B (IdoA2S-GalNAc4S), and E (GalNAc4,6diS-GlcA), precursor 1 [Golgi apparatus] + 2 PAP [Golgi apparatus] | several | - | CHST11 | -
HMR_7491No4: (No4) | pmet_HMR_7491 [Golgi apparatus] + 55.5556 prot_Q8NET6 [extracellular] => chondroitin sulfate A (GalNAc4S-GlcA), B (IdoA2S-GalNAc4S), and E (GalNAc4,6diS-GlcA), precursor 1 [Golgi apparatus] + 2 PAP [Golgi apparatus] | several | - | CHST13 | -
arm_HMR_7519: (arm) | chondroitin sulfate precursor (GalNAc-GlcA-(Gal)2-Xyl-L-Ser (protein)) + 2 PAPS => pmet_HMR_7519 | Golgi apparatus | - | CHST3 or CHST7 or CHST15 | -
HMR_7519No1: (No1) | pmet_HMR_7519 [Golgi apparatus] + 1.0769 prot_Q7LGC8 [extracellular] => chondroitin sulfate C (GalNAc6S-GlcA) and D (GlcNAc6S-GlcA2S), precursor 1 [Golgi apparatus] + 2 PAP [Golgi apparatus] | several | - | CHST3 | -
arm_HMR_7520: (arm) | chondroitin sulfate C (GalNAc6S-GlcA) and D (GlcNAc6S-GlcA2S), precursor 1 + UDP-glucuronate => pmet_HMR_7520 | Golgi apparatus | - | CHPF2 or CHPF or CHSY1 or CHSY3 | -
HMR_7520No1: (No1) | 5.0875e-08 prot_Q9P2E5 [extracellular] + pmet_HMR_7520 [Golgi apparatus] => chondroitin sulfate C (GalNAc6S-GlcA), precursor 2 [Golgi apparatus] + H+ [Golgi apparatus] + UDP [Golgi apparatus] | several | - | CHPF2 | -
arm_HMR_7521: (arm) | chondroitin sulfate C (GalNAc6S-GlcA), precursor 2 + UDP-N-acetylglucosamine => pmet_HMR_7521 | Golgi apparatus | - | CHPF or CHSY1 or CSGALNACT1 or CSGALNACT2 or CHSY3 | -
HMR_7521No1: (No1) | 0.002451 prot_Q8IZ52 [extracellular] + pmet_HMR_7521 [Golgi apparatus] => chondroitin sulfate C (GalNAc6S-GlcA), precursor 3 [Golgi apparatus] + H+ [Golgi apparatus] + UDP [Golgi apparatus] | several | - | CHPF | -
arm_HMR_7522: (arm) | chondroitin sulfate C (GalNAc6S-GlcA), precursor 3 + PAPS => pmet_HMR_7522 | Golgi apparatus | - | CHST3 or CHST7 or CHST15 | -
HMR_7522No1: (No1) | 1.0769 prot_Q7LGC8 [extracellular] + pmet_HMR_7522 [Golgi apparatus] => chondroitin sulfate C (GalNAc6S-GlcA) proteoglycan [Golgi apparatus] + PAP [Golgi apparatus] | several | - | CHST3 | -
HMR_7522No2: (No2) | 1.0769 prot_Q9NS84 [extracellular] + pmet_HMR_7522 [Golgi apparatus] => chondroitin sulfate C (GalNAc6S-GlcA) proteoglycan [Golgi apparatus] + PAP [Golgi apparatus] | several | - | CHST7 | -
HMR_7522No3: (No3) | 0.00053419 prot_Q7LFX5 [extracellular] + pmet_HMR_7522 [Golgi apparatus] => chondroitin sulfate C (GalNAc6S-GlcA) proteoglycan [Golgi apparatus] + PAP [Golgi apparatus] | several | - | CHST15 | -
HMR_7521No2: (No2) | 0.002451 prot_Q86X52 [extracellular] + pmet_HMR_7521 [Golgi apparatus] => chondroitin sulfate C (GalNAc6S-GlcA), precursor 3 [Golgi apparatus] + H+ [Golgi apparatus] + UDP [Golgi apparatus] | several | - | CHSY1 | -
HMR_7521No3: (No3) | 0.00029869 prot_Q8TDX6 [extracellular] + pmet_HMR_7521 [Golgi apparatus] => chondroitin sulfate C (GalNAc6S-GlcA), precursor 3 [Golgi apparatus] + H+ [Golgi apparatus] + UDP [Golgi apparatus] | several | - | CSGALNACT1 | -
HMR_7521No4: (No4) | 0.00029869 prot_Q8N6G5 [extracellular] + pmet_HMR_7521 [Golgi apparatus] => chondroitin sulfate C (GalNAc6S-GlcA), precursor 3 [Golgi apparatus] + H+ [Golgi apparatus] + UDP [Golgi apparatus] | several | - | CSGALNACT2 | -
HMR_7521No5: (No5) | 0.002451 prot_Q70JA7 [extracellular] + pmet_HMR_7521 [Golgi apparatus] => chondroitin sulfate C (GalNAc6S-GlcA), precursor 3 [Golgi apparatus] + H+ [Golgi apparatus] + UDP [Golgi apparatus] | several | - | CHSY3 | -
HMR_7520No2: (No2) | 0.002451 prot_Q8IZ52 [extracellular] + pmet_HMR_7520 [Golgi apparatus] => chondroitin sulfate C (GalNAc6S-GlcA), precursor 2 [Golgi apparatus] + H+ [Golgi apparatus] + UDP [Golgi apparatus] | several | - | CHPF | -
HMR_7520No3: (No3) | 0.002451 prot_Q86X52 [extracellular] + pmet_HMR_7520 [Golgi apparatus] => chondroitin sulfate C (GalNAc6S-GlcA), precursor 2 [Golgi apparatus] + H+ [Golgi apparatus] + UDP [Golgi apparatus] | several | - | CHSY1 | -
HMR_7520No4: (No4) | 0.002451 prot_Q70JA7 [extracellular] + pmet_HMR_7520 [Golgi apparatus] => chondroitin sulfate C (GalNAc6S-GlcA), precursor 2 [Golgi apparatus] + H+ [Golgi apparatus] + UDP [Golgi apparatus] | several | - | CHSY3 | -
HMR_7534No1: (No1) | chondroitin sulfate C (GalNAc6S-GlcA) and D (GlcNAc6S-GlcA2S), precursor 1 [Golgi apparatus] + PAPS [Golgi apparatus] + 0.00053419 prot_Q9Y2C2 [extracellular] => chondroitin sulfate D (GlcNAc6S-GlcA2S) precursor 2 [Golgi apparatus] + PAP [Golgi apparatus] | several | - | UST | -
arm_HMR_7535: (arm) | chondroitin sulfate D (GlcNAc6S-GlcA2S) precursor 2 + UDP-glucuronate => pmet_HMR_7535 | Golgi apparatus | - | CHPF2 or CHPF or CHSY1 or CHSY3 | -
HMR_7535No1: (No1) | 5.0875e-08 prot_Q9P2E5 [extracellular] + pmet_HMR_7535 [Golgi apparatus] => chondroitin sulfate D (GlcNAc6S-GlcA2S), precursor 3 [Golgi apparatus] + H+ [Golgi apparatus] + UDP [Golgi apparatus] | several | - | CHPF2 | -
arm_HMR_7536: (arm) | chondroitin sulfate D (GlcNAc6S-GlcA2S), precursor 3 + UDP-N-acetylglucosamine => pmet_HMR_7536 | Golgi apparatus | - | CHPF or CHSY1 or CSGALNACT1 or CSGALNACT2 or CHSY3 | -
HMR_7536No1: (No1) | 0.002451 prot_Q8IZ52 [extracellular] + pmet_HMR_7536 [Golgi apparatus] => chondroitin sulfate D (GlcNAc6S-GlcA2S), precursor 4 [Golgi apparatus] + H+ [Golgi apparatus] + UDP [Golgi apparatus] | several | - | CHPF | -
arm_HMR_7537: (arm) | chondroitin sulfate D (GlcNAc6S-GlcA2S), precursor 4 + PAPS => pmet_HMR_7537 | Golgi apparatus | - | CHST3 or CHST7 or CHST15 | -
HMR_7537No1: (No1) | 1.0769 prot_Q7LGC8 [extracellular] + pmet_HMR_7537 [Golgi apparatus] => chondroitin sulfate D (GlcNAc6S-GlcA2S), precursor 5 [Golgi apparatus] + PAP [Golgi apparatus] | several | - | CHST3 | -
HMR_7538No1: (No1) | chondroitin sulfate D (GlcNAc6S-GlcA2S), precursor 5 [Golgi apparatus] + PAPS [Golgi apparatus] + 0.00053419 prot_Q9Y2C2 [extracellular] => chondroitin sulfate D (GlcNAc6S-GlcA2S) proteoglycan [Golgi apparatus] + PAP [Golgi apparatus] | several | - | UST | -
HMR_7537No2: (No2) | 1.0769 prot_Q9NS84 [extracellular] + pmet_HMR_7537 [Golgi apparatus] => chondroitin sulfate D (GlcNAc6S-GlcA2S), precursor 5 [Golgi apparatus] + PAP [Golgi apparatus] | several | - | CHST7 | -
HMR_7537No3: (No3) | 0.00053419 prot_Q7LFX5 [extracellular] + pmet_HMR_7537 [Golgi apparatus] => chondroitin sulfate D (GlcNAc6S-GlcA2S), precursor 5 [Golgi apparatus] + PAP [Golgi apparatus] | several | - | CHST15 | -
HMR_7536No2: (No2) | 0.002451 prot_Q86X52 [extracellular] + pmet_HMR_7536 [Golgi apparatus] => chondroitin sulfate D (GlcNAc6S-GlcA2S), precursor 4 [Golgi apparatus] + H+ [Golgi apparatus] + UDP [Golgi apparatus] | several | - | CHSY1 | -
HMR_7536No3: (No3) | 0.00029869 prot_Q8TDX6 [extracellular] + pmet_HMR_7536 [Golgi apparatus] => chondroitin sulfate D (GlcNAc6S-GlcA2S), precursor 4 [Golgi apparatus] + H+ [Golgi apparatus] + UDP [Golgi apparatus] | several | - | CSGALNACT1 | -
HMR_7536No4: (No4) | 0.00029869 prot_Q8N6G5 [extracellular] + pmet_HMR_7536 [Golgi apparatus] => chondroitin sulfate D (GlcNAc6S-GlcA2S), precursor 4 [Golgi apparatus] + H+ [Golgi apparatus] + UDP [Golgi apparatus] | several | - | CSGALNACT2 | -
HMR_7536No5: (No5) | 0.002451 prot_Q70JA7 [extracellular] + pmet_HMR_7536 [Golgi apparatus] => chondroitin sulfate D (GlcNAc6S-GlcA2S), precursor 4 [Golgi apparatus] + H+ [Golgi apparatus] + UDP [Golgi apparatus] | several | - | CHSY3 | -
HMR_7535No2: (No2) | 0.002451 prot_Q8IZ52 [extracellular] + pmet_HMR_7535 [Golgi apparatus] => chondroitin sulfate D (GlcNAc6S-GlcA2S), precursor 3 [Golgi apparatus] + H+ [Golgi apparatus] + UDP [Golgi apparatus] | several | - | CHPF | -
HMR_7535No3: (No3) | 0.002451 prot_Q86X52 [extracellular] + pmet_HMR_7535 [Golgi apparatus] => chondroitin sulfate D (GlcNAc6S-GlcA2S), precursor 3 [Golgi apparatus] + H+ [Golgi apparatus] + UDP [Golgi apparatus] | several | - | CHSY1 | -
HMR_7535No4: (No4) | 0.002451 prot_Q70JA7 [extracellular] + pmet_HMR_7535 [Golgi apparatus] => chondroitin sulfate D (GlcNAc6S-GlcA2S), precursor 3 [Golgi apparatus] + H+ [Golgi apparatus] + UDP [Golgi apparatus] | several | - | CHSY3 | -
HMR_7519No2: (No2) | 1.0769 prot_Q9NS84 [extracellular] + pmet_HMR_7519 [Golgi apparatus] => chondroitin sulfate C (GalNAc6S-GlcA) and D (GlcNAc6S-GlcA2S), precursor 1 [Golgi apparatus] + 2 PAP [Golgi apparatus] | several | - | CHST7 | -
HMR_7519No3: (No3) | pmet_HMR_7519 [Golgi apparatus] + 0.00053419 prot_Q7LFX5 [extracellular] => chondroitin sulfate C (GalNAc6S-GlcA) and D (GlcNAc6S-GlcA2S), precursor 1 [Golgi apparatus] + 2 PAP [Golgi apparatus] | several | - | CHST15 | -
HMR_7206No2: (No2) | pmet_HMR_7206 [Golgi apparatus] + 8.0051e-05 prot_Q8N6G5 [extracellular] => chondroitin sulfate precursor (GalNAc-GlcA-(Gal)2-Xyl-L-Ser (protein)) [Golgi apparatus] + H+ [Golgi apparatus] + UDP [Golgi apparatus] | several | - | CSGALNACT2 | -
arm_HMR_7207: (arm) | 3-beta-D-glucuronosyl-3-beta-D-galactosyl-4-beta-D-galactosyl-O-beta-D-xylosylprotein + UDP-N-acetylglucosamine => pmet_HMR_7207 | Golgi apparatus | - | EXTL3 or EXTL2 | -
HMR_7207No1: (No1) | pmet_HMR_7207 [Golgi apparatus] + 0.00029869 prot_O43909 [extracellular] => H+ [Golgi apparatus] + heparan sulfate, precursor 1 [Golgi apparatus] + UDP [Golgi apparatus] | several | - | EXTL3 | -
arm_HMR_7208: (arm) | heparan sulfate, precursor 1 + UDP-glucuronate => pmet_HMR_7208 | Golgi apparatus | - | EXT2 or EXT1 | -
HMR_7208No1: (No1) | pmet_HMR_7208 [Golgi apparatus] + 5.0875e-08 prot_Q93063 [extracellular] => H+ [Golgi apparatus] + heparan sulfate, precursor 2 [Golgi apparatus] + UDP [Golgi apparatus] | several | - | EXT2 | -
arm_HMR_7209: (arm) | heparan sulfate, precursor 2 + UDP-N-acetylglucosamine => pmet_HMR_7209 | Golgi apparatus | - | EXTL3 or EXT2 or EXTL1 or EXT1 | -
HMR_7209No1: (No1) | 0.00029869 prot_O43909 [extracellular] + pmet_HMR_7209 [Golgi apparatus] => H+ [Golgi apparatus] + heparan sulfate, precursor 3 [Golgi apparatus] + UDP [Golgi apparatus] | several | - | EXTL3 | -
arm_HMR_7210: (arm) | heparan sulfate, precursor 3 + UDP-glucuronate => pmet_HMR_7210 | Golgi apparatus | - | EXT2 or EXT1 | -
HMR_7210No1: (No1) | 5.0875e-08 prot_Q93063 [extracellular] + pmet_HMR_7210 [Golgi apparatus] => H+ [Golgi apparatus] + heparan sulfate, precursor 4 [Golgi apparatus] + UDP [Golgi apparatus] | several | - | EXT2 | -
arm_HMR_7211: (arm) | heparan sulfate, precursor 4 + UDP-N-acetylglucosamine => pmet_HMR_7211 | Golgi apparatus | - | EXTL3 or EXT2 or EXTL1 or EXT1 | -
HMR_7211No1: (No1) | 0.00029869 prot_O43909 [extracellular] + pmet_HMR_7211 [Golgi apparatus] => H+ [Golgi apparatus] + heparan sulfate, precursor 5 [Golgi apparatus] + UDP [Golgi apparatus] | several | - | EXTL3 | -
arm_HMR_7212: (arm) | heparan sulfate, precursor 5 + UDP-glucuronate => pmet_HMR_7212 | Golgi apparatus | - | EXT2 or EXT1 | -
HMR_7212No1: (No1) | 5.0875e-08 prot_Q93063 [extracellular] + pmet_HMR_7212 [Golgi apparatus] => H+ [Golgi apparatus] + heparan sulfate, precursor 6 [Golgi apparatus] + UDP [Golgi apparatus] | several | - | EXT2 | -
arm_HMR_7213: (arm) | heparan sulfate, precursor 6 + UDP-N-acetylglucosamine => pmet_HMR_7213 | Golgi apparatus | - | EXTL3 or EXT2 or EXTL1 or EXT1 | -
HMR_7213No1: (No1) | 0.00029869 prot_O43909 [extracellular] + pmet_HMR_7213 [Golgi apparatus] => H+ [Golgi apparatus] + heparan sulfate, precursor 7 [Golgi apparatus] + UDP [Golgi apparatus] | several | - | EXTL3 | -
arm_HMR_7214: (arm) | heparan sulfate, precursor 7 + UDP-glucuronate => pmet_HMR_7214 | Golgi apparatus | - | EXT2 or EXT1 | -
HMR_7214No1: (No1) | 5.0875e-08 prot_Q93063 [extracellular] + pmet_HMR_7214 [Golgi apparatus] => H+ [Golgi apparatus] + heparan sulfate, precursor 8 [Golgi apparatus] + UDP [Golgi apparatus] | several | - | EXT2 | -
arm_HMR_7215: (arm) | heparan sulfate, precursor 8 + UDP-N-acetylglucosamine => pmet_HMR_7215 | Golgi apparatus | - | EXTL3 or EXT2 or EXTL1 or EXT1 | -
HMR_7215No1: (No1) | 0.00029869 prot_O43909 [extracellular] + pmet_HMR_7215 [Golgi apparatus] => H+ [Golgi apparatus] + heparan sulfate, precursor 9 [Golgi apparatus] + UDP [Golgi apparatus] | several | - | EXTL3 | -
arm_HMR_7216: (arm) | 4 H2O + heparan sulfate, precursor 9 + 4 PAPS => pmet_HMR_7216 | Golgi apparatus | - | NDST1 or NDST4 or NDST3 or NDST2 or ENSG00000272916 | -
HMR_7216No1: (No1) | 8.8113e-05 prot_P52848 [extracellular] + pmet_HMR_7216 [Golgi apparatus] => 4 acetate [Golgi apparatus] + heparan sulfate, precursor 10 [Golgi apparatus] + 4 PAP [Golgi apparatus] | several | - | NDST1 | -
HMR_7217No1: (No1) | heparan sulfate, precursor 10 [Golgi apparatus] + 4.4803e-07 prot_O94923 [extracellular] => heparan sulfate, precursor 11 [Golgi apparatus] | several | - | GLCE | -
HMR_7218No1: (No1) | heparan sulfate, precursor 11 [Golgi apparatus] + 2 PAPS [Golgi apparatus] + 0.00053419 prot_Q7LGA3 [extracellular] => heparan sulfate, precursor 12 [Golgi apparatus] + 2 PAP [Golgi apparatus] | several | - | HS2ST1 | -
arm_HMR_7219: (arm) | heparan sulfate, precursor 12 + 3 PAPS => pmet_HMR_7219 | Golgi apparatus | - | HS6ST1 or HS6ST2 or HS6ST3 | -
HMR_7219No1: (No1) | 0.00053419 prot_O60243 [extracellular] + pmet_HMR_7219 [Golgi apparatus] => heparan sulfate, precursor 13 [Golgi apparatus] + 3 PAP [Golgi apparatus] | several | - | HS6ST1 | -
arm_HMR_7220: (arm) | heparan sulfate, precursor 13 + PAPS => pmet_HMR_7220 | Golgi apparatus | - | HS3ST1 or HS3ST4 or HS3ST5 | -
HMR_7220No1: (No1) | pmet_HMR_7220 [Golgi apparatus] + 0.00053419 prot_O14792 [extracellular] => heparan sulfate, precursor 14 [Golgi apparatus] + PAP [Golgi apparatus] | several | - | HS3ST1 | -
arm_HMR_7221: (arm) | heparan sulfate, precursor 14 + PAPS => pmet_HMR_7221 | Golgi apparatus | - | HS3ST2 or HS3ST4 or HS3ST5 | -
HMR_7221No1: (No1) | pmet_HMR_7221 [Golgi apparatus] + 0.00053419 prot_Q9Y278 [extracellular] => heparan sulfate, precursor 15 [Golgi apparatus] + PAP [Golgi apparatus] | several | - | HS3ST2 | -
arm_HMR_7222: (arm) | heparan sulfate, precursor 15 + PAPS => pmet_HMR_7222 | Golgi apparatus | - | HS3ST1 or HS3ST3B1 or HS3ST3A1 or HS3ST6 or HS3ST4 or HS3ST5 | -
HMR_7222No1: (No1) | 0.00053419 prot_O14792 [extracellular] + pmet_HMR_7222 [Golgi apparatus] => heparan sulfate proteoglycan [Golgi apparatus] + PAP [Golgi apparatus] | several | - | HS3ST1 | -
HMR_7222No2: (No2) | pmet_HMR_7222 [Golgi apparatus] + 0.00053419 prot_Q9Y662 [extracellular] => heparan sulfate proteoglycan [Golgi apparatus] + PAP [Golgi apparatus] | several | - | HS3ST3B1 | -
HMR_7222No3: (No3) | pmet_HMR_7222 [Golgi apparatus] + 0.00053419 prot_Q9Y663 [extracellular] => heparan sulfate proteoglycan [Golgi apparatus] + PAP [Golgi apparatus] | several | - | HS3ST3A1 | -
HMR_7222No4: (No4) | pmet_HMR_7222 [Golgi apparatus] + 0.00053419 prot_Q96QI5 [extracellular] => heparan sulfate proteoglycan [Golgi apparatus] + PAP [Golgi apparatus] | several | - | HS3ST6 | -
HMR_7222No5: (No5) | 0.00053419 prot_Q9Y661 [extracellular] + pmet_HMR_7222 [Golgi apparatus] => heparan sulfate proteoglycan [Golgi apparatus] + PAP [Golgi apparatus] | several | - | HS3ST4 | -
HMR_7222No6: (No6) | 0.00053419 prot_Q8IZT8 [extracellular] + pmet_HMR_7222 [Golgi apparatus] => heparan sulfate proteoglycan [Golgi apparatus] + PAP [Golgi apparatus] | several | - | HS3ST5 | -
HMR_7221No2: (No2) | 0.00053419 prot_Q9Y661 [extracellular] + pmet_HMR_7221 [Golgi apparatus] => heparan sulfate, precursor 15 [Golgi apparatus] + PAP [Golgi apparatus] | several | - | HS3ST4 | -
HMR_7221No3: (No3) | 0.00053419 prot_Q8IZT8 [extracellular] + pmet_HMR_7221 [Golgi apparatus] => heparan sulfate, precursor 15 [Golgi apparatus] + PAP [Golgi apparatus] | several | - | HS3ST5 | -
HMR_7220No2: (No2) | pmet_HMR_7220 [Golgi apparatus] + 0.00053419 prot_Q9Y661 [extracellular] => heparan sulfate, precursor 14 [Golgi apparatus] + PAP [Golgi apparatus] | several | - | HS3ST4 | -
HMR_7220No3: (No3) | pmet_HMR_7220 [Golgi apparatus] + 0.00053419 prot_Q8IZT8 [extracellular] => heparan sulfate, precursor 14 [Golgi apparatus] + PAP [Golgi apparatus] | several | - | HS3ST5 | -
HMR_7219No2: (No2) | 0.00053419 prot_Q96MM7 [extracellular] + pmet_HMR_7219 [Golgi apparatus] => heparan sulfate, precursor 13 [Golgi apparatus] + 3 PAP [Golgi apparatus] | several | - | HS6ST2 | -
HMR_7219No3: (No3) | 0.00053419 prot_Q8IZP7 [extracellular] + pmet_HMR_7219 [Golgi apparatus] => heparan sulfate, precursor 13 [Golgi apparatus] + 3 PAP [Golgi apparatus] | several | - | HS6ST3 | -
HMR_7216No2: (No2) | 8.8113e-05 prot_Q9H3R1 [extracellular] + pmet_HMR_7216 [Golgi apparatus] => 4 acetate [Golgi apparatus] + heparan sulfate, precursor 10 [Golgi apparatus] + 4 PAP [Golgi apparatus] | several | - | NDST4 | -
HMR_7216No3: (No3) | 8.8113e-05 prot_O95803 [extracellular] + pmet_HMR_7216 [Golgi apparatus] => 4 acetate [Golgi apparatus] + heparan sulfate, precursor 10 [Golgi apparatus] + 4 PAP [Golgi apparatus] | several | - | NDST3 | -
HMR_7216No4: (No4) | 8.8113e-05 prot_P52849 [extracellular] + pmet_HMR_7216 [Golgi apparatus] => 4 acetate [Golgi apparatus] + heparan sulfate, precursor 10 [Golgi apparatus] + 4 PAP [Golgi apparatus] | several | - | NDST2 | -
HMR_7215No2: (No2) | 0.00029869 prot_Q93063 [extracellular] + pmet_HMR_7215 [Golgi apparatus] => H+ [Golgi apparatus] + heparan sulfate, precursor 9 [Golgi apparatus] + UDP [Golgi apparatus] | several | - | EXT2 | -
HMR_7215No3: (No3) | 0.00029869 prot_Q92935 [extracellular] + pmet_HMR_7215 [Golgi apparatus] => H+ [Golgi apparatus] + heparan sulfate, precursor 9 [Golgi apparatus] + UDP [Golgi apparatus] | several | - | EXTL1 | -
HMR_7215No4: (No4) | 0.00029869 prot_Q16394 [extracellular] + pmet_HMR_7215 [Golgi apparatus] => H+ [Golgi apparatus] + heparan sulfate, precursor 9 [Golgi apparatus] + UDP [Golgi apparatus] | several | - | EXT1 | -
HMR_7214No2: (No2) | 5.0875e-08 prot_Q16394 [extracellular] + pmet_HMR_7214 [Golgi apparatus] => H+ [Golgi apparatus] + heparan sulfate, precursor 8 [Golgi apparatus] + UDP [Golgi apparatus] | several | - | EXT1 | -
HMR_7213No2: (No2) | 0.00029869 prot_Q93063 [extracellular] + pmet_HMR_7213 [Golgi apparatus] => H+ [Golgi apparatus] + heparan sulfate, precursor 7 [Golgi apparatus] + UDP [Golgi apparatus] | several | - | EXT2 | -
HMR_7213No3: (No3) | 0.00029869 prot_Q92935 [extracellular] + pmet_HMR_7213 [Golgi apparatus] => H+ [Golgi apparatus] + heparan sulfate, precursor 7 [Golgi apparatus] + UDP [Golgi apparatus] | several | - | EXTL1 | -
HMR_7213No4: (No4) | 0.00029869 prot_Q16394 [extracellular] + pmet_HMR_7213 [Golgi apparatus] => H+ [Golgi apparatus] + heparan sulfate, precursor 7 [Golgi apparatus] + UDP [Golgi apparatus] | several | - | EXT1 | -
HMR_7212No2: (No2) | 5.0875e-08 prot_Q16394 [extracellular] + pmet_HMR_7212 [Golgi apparatus] => H+ [Golgi apparatus] + heparan sulfate, precursor 6 [Golgi apparatus] + UDP [Golgi apparatus] | several | - | EXT1 | -
HMR_7211No2: (No2) | 0.00029869 prot_Q93063 [extracellular] + pmet_HMR_7211 [Golgi apparatus] => H+ [Golgi apparatus] + heparan sulfate, precursor 5 [Golgi apparatus] + UDP [Golgi apparatus] | several | - | EXT2 | -
HMR_7211No3: (No3) | 0.00029869 prot_Q92935 [extracellular] + pmet_HMR_7211 [Golgi apparatus] => H+ [Golgi apparatus] + heparan sulfate, precursor 5 [Golgi apparatus] + UDP [Golgi apparatus] | several | - | EXTL1 | -
HMR_7211No4: (No4) | 0.00029869 prot_Q16394 [extracellular] + pmet_HMR_7211 [Golgi apparatus] => H+ [Golgi apparatus] + heparan sulfate, precursor 5 [Golgi apparatus] + UDP [Golgi apparatus] | several | - | EXT1 | -
HMR_7210No2: (No2) | 5.0875e-08 prot_Q16394 [extracellular] + pmet_HMR_7210 [Golgi apparatus] => H+ [Golgi apparatus] + heparan sulfate, precursor 4 [Golgi apparatus] + UDP [Golgi apparatus] | several | - | EXT1 | -
HMR_7209No2: (No2) | 0.00029869 prot_Q93063 [extracellular] + pmet_HMR_7209 [Golgi apparatus] => H+ [Golgi apparatus] + heparan sulfate, precursor 3 [Golgi apparatus] + UDP [Golgi apparatus] | several | - | EXT2 | -
HMR_7209No3: (No3) | pmet_HMR_7209 [Golgi apparatus] + 0.00029869 prot_Q92935 [extracellular] => H+ [Golgi apparatus] + heparan sulfate, precursor 3 [Golgi apparatus] + UDP [Golgi apparatus] | several | - | EXTL1 | -
HMR_7209No4: (No4) | 0.00029869 prot_Q16394 [extracellular] + pmet_HMR_7209 [Golgi apparatus] => H+ [Golgi apparatus] + heparan sulfate, precursor 3 [Golgi apparatus] + UDP [Golgi apparatus] | several | - | EXT1 | -
HMR_7208No2: (No2) | pmet_HMR_7208 [Golgi apparatus] + 5.0875e-08 prot_Q16394 [extracellular] => H+ [Golgi apparatus] + heparan sulfate, precursor 2 [Golgi apparatus] + UDP [Golgi apparatus] | several | - | EXT1 | -
HMR_7207No2: (No2) | pmet_HMR_7207 [Golgi apparatus] + 0.00029869 prot_Q9UBQ6 [extracellular] => H+ [Golgi apparatus] + heparan sulfate, precursor 1 [Golgi apparatus] + UDP [Golgi apparatus] | several | - | EXTL2 | -
HMR_7205No2: (No2) | pmet_HMR_7205 [Golgi apparatus] + 0.00013072 prot_Q9NPZ5 [extracellular] => 3-beta-D-glucuronosyl-3-beta-D-galactosyl-4-beta-D-galactosyl-O-beta-D-xylosylprotein [Golgi apparatus] + H+ [Golgi apparatus] + UDP [Golgi apparatus] | several | - | B3GAT2 | -
HMR_7205No3: (No3) | pmet_HMR_7205 [Golgi apparatus] + 0.00013072 prot_O94766 [extracellular] => 3-beta-D-glucuronosyl-3-beta-D-galactosyl-4-beta-D-galactosyl-O-beta-D-xylosylprotein [Golgi apparatus] + H+ [Golgi apparatus] + UDP [Golgi apparatus] | several | - | B3GAT3 | -

Genes: XYLT2, XYLT1, B4GALT7, B3GALT6, B3GAT1, B3GAT2, B3GAT3, CSGALNACT1, CSGALNACT2, EXTL3, EXTL2, EXT2, EXT1, EXTL1, NDST1, NDST4, NDST3, NDST2, ENSG00000272916, GLCE, HS2ST1, HS6ST1, HS6ST2, HS6ST3, HS3ST1, HS3ST4, HS3ST5, HS3ST2, HS3ST3B1, HS3ST3A1, HS3ST6, CHST12, CHST14, CHST11, CHST13, CHST7, CHPF2, CHPF, CHSY1, CHSY3, DSE, UST, CHST3, CHST15